Fatty acid biosynthesis in an organism or community that the file does not name
Subsystem of HOT1A3_2OrMore_gapfill_model_SEED_model (wosnat/HOT1A3-model), a genome-scale metabolic model of an organism or community that the file does not name. It holds 35 reactions and 19 genes.
The model file names no subsystems; reactions are grouped by the subsystem or pathway that their identifiers have in BiGG, VMH, KEGG or MetaCyc, so a group may be only a fragment of its pathway.

reaction | equation | compartment | EC | gene rule | PMID
(3R)-3-Hydroxybutanoyl-[acyl-carrier-protein] hydro-lyase | (R)-3-Hydroxyoctanoyl-[acyl-carrier protein] <-> H2O + (2E)-Octenoyl-[acp] | cytosol_0 | 2.3.1.85, 2.3.1.86, 4.2.1.58 | ACZ81_RS10285 or ACZ81_RS04880 | -
Octanoyl acyl carrier protein malonyl CoA C acyltransferasedecarboxylating oxoacyl and enoyl reducing | NADH + H+ + (2E)-Octenoyl-[acp] -> NAD + Octanoyl-ACP | cytosol_0 | 1.3.1.9, 2.3.1.86 | ACZ81_RS16715 | -
Octanoyl acyl carrier protein malonyl acyl carrier protein C acyltransferase decarboxylating | Octanoyl-ACP + Malonyl-acyl-carrierprotein- -> CO2 + 3-oxodecanoyl-acp + ACP | cytosol_0 | 2.3.1.179, 2.3.1.180, 2.3.1.41 | ACZ81_RS05115 or ACZ81_RS12335 or ACZ81_RS08555 or ACZ81_RS08575 | -
(3R)-3-Hydroxydecanoyl-[acyl-carrier-protein]:NADP+ oxidoreductase | NADP + (R)-3-Hydroxydecanoyl-[acyl-carrier protein] <-> NADPH + H+ + 3-oxodecanoyl-acp | cytosol_0 | 1.1.1.100, 2.3.1.85, 2.3.1.86 | ACZ81_RS08565 or ACZ81_RS05950 | -
Malonyl CoA acyl carrier protein S malonyltransferase | H+ + Malonyl-CoA + ACP <-> CoA + Malonyl-acyl-carrierprotein- | cytosol_0 | 2.3.1.39, 2.3.1.85, 2.3.1.86 | ACZ81_RS08560 | -
butyryl acyl carrier protein malonyl acyl carrier protein C acyltransferase decarboxylating | Butyryl-ACP + Malonyl-acyl-carrierprotein- -> CO2 + 3-Oxohexanoyl-[acp] + ACP | cytosol_0 | 2.3.1.179, 2.3.1.180, 2.3.1.41 | ACZ81_RS05115 or ACZ81_RS08575 or ACZ81_RS12335 or ACZ81_RS08555 | -
(3R)-3-Hydroxyhexanoyl-[acyl-carrier-protein]:NADP+ oxidoreductase | NADP + D-3-Hydroxyhexanoyl-[acp] <-> NADPH + 3-Oxohexanoyl-[acp] | cytosol_0 | 1.1.1.100, 2.3.1.85, 2.3.1.86 | ACZ81_RS08565 or ACZ81_RS05950 | -
acetyl-CoA:[acyl-carrier-protein] S-acetyltransferase | Acetyl-CoA + ACP <-> CoA + Acetyl-ACP | cytosol_0 | 2.3.1.179, 2.3.1.180, 2.3.1.38 | ACZ81_RS05115 or ACZ81_RS08575 or ACZ81_RS08555 | -
Acyl acyl carrier protein malonyl acyl carrier protein C acyltransferase decarboxylating | Malonyl-acyl-carrierprotein- + Acetyl-ACP -> CO2 + Acetoacetyl-ACP + ACP | cytosol_0 | 2.3.1.179, 2.3.1.180, 2.3.1.41 | ACZ81_RS05115 or ACZ81_RS12335 or ACZ81_RS08575 or ACZ81_RS08555 | -
(3R)-3-Hydroxybutanoyl-[acyl-carrier protein]:NADP+ oxidoreductase | NADP + (R)-3-Hydroxybutanoyl-[acyl-carrier protein] <-> NADPH + Acetoacetyl-ACP | cytosol_0 | 1.1.1.100, 2.3.1.85, 2.3.1.86 | ACZ81_RS08565 or ACZ81_RS05950 | -
hexanoyl acyl carrier protein malonyl acyl carrier protein C acyltransferase decarboxylating | H+ + Hexanoyl-ACP + Malonyl-acyl-carrierprotein- -> CO2 + 3-oxooctanoyl-acp + ACP | cytosol_0 | 2.3.1.179, 2.3.1.180, 2.3.1.41 | ACZ81_RS05115 or ACZ81_RS12335 or ACZ81_RS08555 or ACZ81_RS08575 | -
(3R)-3-Hydroxyoctanoyl-[acyl-carrier-protein]:NADP+ oxidoreductase | NADP + (R)-3-Hydroxyoctanoyl-[acyl-carrier protein] <-> NADPH + H+ + 3-oxooctanoyl-acp | cytosol_0 | 1.1.1.100, 2.3.1.85, 2.3.1.86 | ACZ81_RS05950 or ACZ81_RS08565 | -
FabH | Acetyl-CoA + Malonyl-acyl-carrierprotein- -> CoA + CO2 + Acetoacetyl-ACP | cytosol_0 | 2.3.1.180 | ACZ81_RS05115 or ACZ81_RS08555 | -
Decanoyl acyl carrier protein malonyl acyl carrier protein C acyltransferase decarboxylating | Decanoyl-ACP + Malonyl-acyl-carrierprotein- -> CO2 + 3-oxododecanoyl-acp + ACP | cytosol_0 | 2.3.1.179, 2.3.1.180, 2.3.1.41 | ACZ81_RS05115 or ACZ81_RS12335 or ACZ81_RS08555 or ACZ81_RS08575 | -
(3R)-3-Hydroxydodecanoyl-[acyl-carrier-protein]:NADP+ oxidoreductase | NADP + D-3-Hydroxydodecanoyl-[acp] <-> NADPH + 3-oxododecanoyl-acp | cytosol_0 | 1.1.1.100, 2.3.1.85, 2.3.1.86 | ACZ81_RS08565 or ACZ81_RS05950 | -
dodecanoyl acyl carrier protein malonyl acyl carrier protein C acyltransferase decarboxylating | Dodecanoyl-ACP + Malonyl-acyl-carrierprotein- -> CO2 + 3-oxotetradecanoyl-acp + ACP | cytosol_0 | 2.3.1.179, 2.3.1.180, 2.3.1.41 | ACZ81_RS08575 or ACZ81_RS12335 or ACZ81_RS08555 or ACZ81_RS05115 | -
3R 3 Hydroxytetradecanoyl acyl carrier protein NADP plus oxidoreductase | NADP + HMA <-> NADPH + 3-oxotetradecanoyl-acp | cytosol_0 | 1.1.1.100, 2.3.1.85, 2.3.1.86 | ACZ81_RS05950 or ACZ81_RS08565 | -
Tetradecanoyl acyl carrier protein malonyl acyl carrier protein C acyltransferase decarboxylating | Myristoyl-ACP + Malonyl-acyl-carrierprotein- -> CO2 + 3-oxohexadecanoyl-acp + ACP | cytosol_0 | 2.3.1.179, 2.3.1.180, 2.3.1.41 | ACZ81_RS05115 or ACZ81_RS08555 or ACZ81_RS12335 or ACZ81_RS08575 | -
(3R)-3-Hydroxypalmitoyl-[acyl-carrier-protein]:NADP+ oxidoreductase | NADP + R-3-hydroxypalmitoyl-acyl-carrierprotein- <-> NADPH + 3-oxohexadecanoyl-acp | cytosol_0 | 1.1.1.100, 2.3.1.85, 2.3.1.86 | ACZ81_RS05950 or ACZ81_RS08565 | -
3oxoacyl-acp reductase (c18:0) | NADPH + H+ + 3-Oxostearoyl-[acp] <-> NADP + 3-Hydroxystearoyl-[acp] | cytosol_0 | 1.1.1.100 | ACZ81_RS08565 or ACZ81_RS05950 | -
(3R)-3-Hydroxybutanoyl-[acyl-carrier-protein] hydro-lyase | (R)-3-Hydroxybutanoyl-[acyl-carrier protein] <-> H2O + But-2-enoyl-[acyl-carrier protein] | cytosol_0 | 4.2.1.58 | ACZ81_RS04880 | -
Butyryl acyl carrier protein malonyl CoA C acyltransferasedecarboxylating oxoacyl and enoyl reducing | NADH + 2 H+ + But-2-enoyl-[acyl-carrier protein] -> NAD + Butyryl-ACP | cytosol_0 | 1.3.1.9, 2.3.1.86 | ACZ81_RS16715 | -
(3R)-3-Hydroxypalmitoyl-[acyl-carrier-protein] hydro-lyase | HMA <-> H2O + (2E)-Tetradecenoyl-[acp] | cytosol_0 | 2.3.1.85, 2.3.1.86, 4.2.1.59 | ACZ81_RS04880 or ACZ81_RS10285 | -
Tetradecanoyl acyl carrier protein malonyl CoA C acyltransferasedecarboxylating oxoacyl and enoyl reducing | NADH + 2 H+ + (2E)-Tetradecenoyl-[acp] -> NAD + Myristoyl-ACP | cytosol_0 | 1.3.1.9, 2.3.1.86 | ACZ81_RS16715 | -
(3R)-3-Hydroxybutanoyl-[acyl-carrier-protein] hydro-lyase | D-3-Hydroxyhexanoyl-[acp] <-> H2O + (2E)-Hexenoyl-[acp] | cytosol_0 | 2.3.1.85, 2.3.1.86, 4.2.1.58 | ACZ81_RS04880 or ACZ81_RS10285 | -
Hexanoyl acyl carrier protein malonyl CoA C acyltransferasedecarboxylating oxoacyl and enoyl reducing | NADH + H+ + (2E)-Hexenoyl-[acp] -> NAD + Hexanoyl-ACP | cytosol_0 | 1.3.1.9, 2.3.1.86 | ACZ81_RS16715 | -
Palmitate:CoA ligase (AMP-forming) | ATP + CoA + Palmitate -> PPi + AMP + H+ + Palmitoyl-CoA | cytosol_0 | 6.2.1.3 | ACZ81_RS03410 or ACZ81_RS12340 or ACZ81_RS12595 or ACZ81_RS11530 or ACZ81_RS16200 | -
(3R)-3-Hydroxybutanoyl-[acyl-carrier-protein] hydro-lyase | D-3-Hydroxydodecanoyl-[acp] <-> H2O + (2E)-Dodecenoyl-[acp] | cytosol_0 | 2.3.1.85, 2.3.1.86, 4.2.1.58 | ACZ81_RS04880 or ACZ81_RS10285 | -
Dodecanoyl acyl carrier protein malonyl CoA C acyltransferasedecarboxylating oxoacyl and enoyl reducing | NADH + 2 H+ + (2E)-Dodecenoyl-[acp] -> NAD + Dodecanoyl-ACP | cytosol_0 | 1.3.1.9, 2.3.1.86 | ACZ81_RS16715 | -
Acetyl-CoA:carbon-dioxide ligase (ADP-forming) | ATP + Acetyl-CoA + H2CO3 -> ADP + Phosphate + H+ + Malonyl-CoA | cytosol_0 | 6.4.1.2 | ACZ81_RS12285 or ACZ81_RS19115 or ACZ81_RS04905 or ACZ81_RS19120 | -
(3R)-3-Hydroxypalmitoyl-[acyl-carrier-protein] hydro-lyase | R-3-hydroxypalmitoyl-acyl-carrierprotein- <-> H2O + (2E)-Hexadecenoyl-[acp] | cytosol_0 | 2.3.1.85, 2.3.1.86, 4.2.1.61 | ACZ81_RS10285 or ACZ81_RS04880 | -
Hexadecanoyl acyl carrier protein malonyl CoA C acyltransferasedecarboxylating oxoacyl and enoyl reducing | NADH + H+ + (2E)-Hexadecenoyl-[acp] -> NAD + hexadecanoyl-acp | cytosol_0 | 1.3.1.9, 2.3.1.86 | ACZ81_RS16715 | -
(3R)-3-Hydroxybutanoyl-[acyl-carrier-protein] hydro-lyase | (R)-3-Hydroxydecanoyl-[acyl-carrier protein] <-> H2O + H+ + (2E)-Decenoyl-[acp] | cytosol_0 | 2.3.1.85, 2.3.1.86, 4.2.1.58 | ACZ81_RS04880 | -
Decanoyl acyl carrier protein malonyl CoA C acyltransferasedecarboxylating oxoacyl and enoyl reducing | NADH + 2 H+ + (2E)-Decenoyl-[acp] -> NAD + Decanoyl-ACP | cytosol_0 | 1.3.1.9, 2.3.1.86 | ACZ81_RS16715 | -
decenoyl-[acyl-carrier-protein] delta2-trans-delta3-cis-isomerase | (2E)-Decenoyl-[acp] <-> cis-3-Decenoyl-[acyl-carrier protein] | cytosol_0 | 5.3.3.14 | ACZ81_RS10285 | -

Genes: ACZ81_RS10285, ACZ81_RS04880, ACZ81_RS05115, ACZ81_RS08575, ACZ81_RS12335, ACZ81_RS08555, ACZ81_RS08565, ACZ81_RS05950, ACZ81_RS16715, ACZ81_RS08560, ACZ81_RS03410, ACZ81_RS12340, ACZ81_RS12595, ACZ81_RS11530, ACZ81_RS16200, ACZ81_RS12285, ACZ81_RS19115, ACZ81_RS04905, ACZ81_RS19120